A KEGG organism pathway
Organism: Helicobacter pylori F16 (Prokaryotes > Bacteria > Campylobacterota > Helicobacter)
The steps and any description are KEGG's general ones. This genome's genes are matched to them by orthology.

## Reaction sequence 1
1) UDP => dUDP. dUDP + Thioredoxin disulfide + H2O <=> Thioredoxin + UDP (R02018, EC 1.17.4.1). Catalysed by ribonucleoside-diphosphate reductase alpha chain: nrdA (HPF16_0689); ribonucleoside-diphosphate reductase beta chain: nrdF (HPF16_1033).
2) dUDP <=> dUTP. ATP + dUDP <=> ADP + dUTP (R02331, EC 2.7.4.6). Catalysed by nucleoside-diphosphate kinase: ndk (HPF16_0204).
3) dUTP => dUMP. dUTP + H2O <=> dUMP + Diphosphate (R02100, EC 3.6.1.23). Catalysed by dUTP diphosphatase: dut (HPF16_0499).
4) dUMP => dTMP. 5,10-Methylenetetrahydrofolate + dUMP + NADPH + H+ <=> Tetrahydrofolate + dTMP + NADP+ (R06613, EC 2.1.1.148). Catalysed by thymidylate synthase (FAD): thyX (HPF16_1427).
5) dTMP => dTDP. ATP + dTMP <=> ADP + dTDP (R02094, EC 2.7.4.9). Catalysed by dTMP kinase: tdk (HPF16_1371).
6) dTDP <=> dTTP. ATP + dTDP <=> ADP + dTTP (R02093, EC 2.7.4.6). Catalysed by nucleoside-diphosphate kinase: ndk.

## Reaction sequence 2
1) UMP <=> UDP. ATP + UMP <=> ADP + UDP (R00158, EC 2.7.4.22). Catalysed by uridylate kinase: pyrH (HPF16_0583).
2) UDP <=> UTP. ATP + UDP <=> ADP + UTP (R00156, EC 2.7.4.6). Catalysed by nucleoside-diphosphate kinase: ndk.
3) UTP => CTP. ATP + UTP + Ammonia <=> ADP + Orthophosphate + CTP (R00571, EC 6.3.4.2). Catalysed by CTP synthase: pyrG (HPF16_0352). Alternatively: ATP + UTP + L-Glutamine + H2O <=> ADP + Orthophosphate + CTP + L-Glutamate (R00573, EC 6.3.4.2). Catalysed by CTP synthase: pyrG.
4) CTP <=> CDP. ATP + CDP <=> ADP + CTP (R00570, EC 2.7.4.6). Catalysed by nucleoside-diphosphate kinase: ndk.

## Reaction sequence 3
1) ADP => dADP. dADP + Thioredoxin disulfide + H2O <=> Thioredoxin + ADP (R02017, EC 1.17.4.1). Catalysed by ribonucleoside-diphosphate reductase alpha chain: nrdA; ribonucleoside-diphosphate reductase beta chain: nrdF.
2) dADP => dATP. ATP + dADP <=> ADP + dATP (R01137, EC 2.7.4.6). Catalysed by nucleoside-diphosphate kinase: ndk.
3) New starting compound: GDP => dGDP. dGDP + Thioredoxin disulfide + H2O <=> GDP + Thioredoxin (R02019, EC 1.17.4.1). Catalysed by ribonucleoside-diphosphate reductase alpha chain: nrdA; ribonucleoside-diphosphate reductase beta chain: nrdF.
4) dGDP => dGTP. ATP + dGDP <=> ADP + dGTP (R01857, EC 2.7.4.6). Catalysed by nucleoside-diphosphate kinase: ndk.
5) New starting compound: CDP => dCDP. dCDP + Thioredoxin disulfide + H2O <=> Thioredoxin + CDP (R02024, EC 1.17.4.1). Catalysed by ribonucleoside-diphosphate reductase alpha chain: nrdA; ribonucleoside-diphosphate reductase beta chain: nrdF.
6) dCDP <=> dCTP. ATP + dCDP <=> ADP + dCTP (R02326, EC 2.7.4.6). Catalysed by nucleoside-diphosphate kinase: ndk.
7) New starting compound: UDP => dUDP. Reaction R02018 (nrdA, nrdF), as in step 1 of reaction sequence 1.
8) dUDP <=> dUTP. Reaction R02331 (ndk), as in step 2 of reaction sequence 1.

## Reaction sequence 4
1) L-Glutamine => Carbamoyl phosphate. 2 ATP + L-Glutamine + HCO3- + H2O <=> 2 ADP + Orthophosphate + L-Glutamate + Carbamoyl phosphate (R00575, EC 6.3.5.5). Catalysed by carbamoyl-phosphate synthase large subunit: carB (HPF16_0898); carbamoyl-phosphate synthase small subunit: carA (HPF16_1171).
2) Carbamoyl phosphate => N-Carbamoyl-L-aspartate. Carbamoyl phosphate + L-Aspartate <=> Orthophosphate + N-Carbamoyl-L-aspartate (R01397, EC 2.1.3.2). Catalysed by aspartate carbamoyltransferase catalytic subunit: pyrB (HPF16_0369).
3) N-Carbamoyl-L-aspartate <=> (S)-Dihydroorotate. (S)-Dihydroorotate + H2O <=> N-Carbamoyl-L-aspartate (R01993, EC 3.5.2.3). Catalysed by dihydroorotase: pyrC_2 (HPF16_0778), pyrC_1 (HPF16_0273).
4) (S)-Dihydroorotate <=> Orotate. (S)-Dihydroorotate + Quinone <=> Orotate + Hydroquinone (R01868, EC 1.3.5.2). Catalysed by dihydroorotate dehydrogenase: pyrD (HPF16_0439).
5) Orotate + 5-Phospho-alpha-D-ribose 1-diphosphate <=> Orotidine 5'-phosphate. Orotidine 5'-phosphate + Diphosphate <=> Orotate + 5-Phospho-alpha-D-ribose 1-diphosphate (R01870, EC 2.4.2.10). Catalysed by orotate phosphoribosyltransferase: pyrE (HPF16_1191).
6) Orotidine 5'-phosphate => UMP. Orotidine 5'-phosphate <=> UMP + CO2 (R00965, EC 4.1.1.23). Catalysed by orotidine-5'-phosphate decarboxylase: pyrF (HPF16_0005).

## Further reactions
- 3-Oxopropanoate => 3-Hydroxypropanoate. 3-Hydroxypropanoate + NADP+ <=> 3-Oxopropanoate + NADPH + H+ (R09289, EC 1.1.1.-). Catalysed by 3-hydroxy acid dehydrogenase / malonic semialdehyde reductase: HPF16_1039.
- UMP => Uridine. UMP + H2O <=> Uridine + Orthophosphate (R00963, EC 3.1.3.5). Catalysed by 5'/3'-nucleotidase: surE (HPF16_0909).
- dUMP => dUDP. ATP + dUMP <=> ADP + dUDP (R02098, EC 2.7.4.9). Catalysed by dTMP kinase: tdk.
- dUMP => Deoxyuridine. dUMP + H2O <=> Deoxyuridine + Orthophosphate (R02102, EC 3.1.3.5). Catalysed by 5'/3'-nucleotidase: surE.
- dTMP => Thymidine. dTMP + H2O <=> Thymidine + Orthophosphate (R01569, EC 3.1.3.5). Catalysed by 5'/3'-nucleotidase: surE.
- dTTP => dTMP. dTTP + H2O <=> dTMP + Diphosphate (R11323, EC 3.6.1.-). Catalysed by nucleoside triphosphate pyrophosphatase: maf (HPF16_1174).
- UTP => UMP. UTP + H2O <=> UMP + Diphosphate (R00662, EC 3.6.1.-). Catalysed by nucleoside triphosphate pyrophosphatase: maf.
- CTP => CMP. CTP + H2O <=> CMP + Diphosphate (R00515, EC 3.6.1.-). Catalysed by nucleoside triphosphate pyrophosphatase: maf.
- CMP => Cytidine. CMP + H2O <=> Cytidine + Orthophosphate (R00511, EC 3.1.3.5). Catalysed by 5'/3'-nucleotidase: surE.
- dCMP => Deoxycytidine. dCMP + H2O <=> Deoxycytidine + Orthophosphate (R01664, EC 3.1.3.5). Catalysed by 5'/3'-nucleotidase: surE.
- 2'-Deoxy-5-hydroxymethylcytidine-5'-diphosphate => 2'-Deoxy-5-hydroxymethylcytidine-5'-triphosphate. 2'-Deoxy-5-hydroxymethylcytidine-5'-diphosphate + ATP <=> 2'-Deoxy-5-hydroxymethylcytidine-5'-triphosphate + ADP (R00139, EC 2.7.4.6). Catalysed by nucleoside-diphosphate kinase: ndk.
- dCTP => dUTP. dCTP + H2O <=> dUTP + Ammonia (R02325, EC 3.5.4.13). Catalysed by dCTP deaminase: dcd (HPF16_1025).
- 2',3'-Cyclic UMP => 3'-UMP. 2',3'-Cyclic UMP + H2O <=> 3'-UMP (R03538, EC 3.1.4.16). Catalysed by 2',3'-cyclic-nucleotide 2'-phosphodiesterase / 3'-nucleotidase: cpdB (HPF16_0117).
- 3'-UMP => Uridine. 3'-UMP + H2O <=> Uridine + Orthophosphate (R01877, EC 3.1.3.6). Catalysed by 2',3'-cyclic-nucleotide 2'-phosphodiesterase / 3'-nucleotidase: cpdB; 5'/3'-nucleotidase: surE.
- 2',3'-Cyclic CMP => 3'-CMP. 2',3'-Cyclic CMP + H2O <=> 3'-CMP (R03929, EC 3.1.4.16). Catalysed by 2',3'-cyclic-nucleotide 2'-phosphodiesterase / 3'-nucleotidase: cpdB.
- 3'-CMP => Cytidine. 3'-CMP + H2O <=> Cytidine + Orthophosphate (R02370, EC 3.1.3.6). Catalysed by 2',3'-cyclic-nucleotide 2'-phosphodiesterase / 3'-nucleotidase: cpdB; 5'/3'-nucleotidase: surE.

The pathway described above: Pyrimidine metabolism - Helicobacter pylori F16
KEGG pathway hef00240
Class: Metabolism > Nucleotide metabolism

## Modules complete in this genome
- Pyrimidine ribonucleotide biosynthesis, UMP => UDP/UTP,CDP/CTP (M00052)
- Deoxyribonucleotide biosynthesis, ADP/GDP/CDP/UDP => dATP/dGTP/dCTP/dUTP (M00053)
- Pyrimidine deoxyribonucleotide biosynthesis, UDP => dTTP (M00938)
